Carotenoid biosynthesis - Synechocystis sp. IPPAS B-1465
KEGG pathway syo00906
Organism: Synechocystis sp. IPPAS B-1465 (Prokaryotes > Bacteria > Cyanobacteriota > Synechocystis)
Projected from a reference pathway through KEGG orthologs, so not all of it need apply to this organism.
Class: Metabolism > Metabolism of terpenoids and polyketides

Lycopene biosynthesis, geranylgeranyl-PP => lycopene (module M00097, complete in this genome):
(1) Geranylgeranyl diphosphate => Prephytoene diphosphate. 2 Geranylgeranyl diphosphate <=> Diphosphate + Prephytoene diphosphate (R02065, EC 2.5.1.32). Catalysed by 15-cis-phytoene synthase: C7I86_06585.
(2) Prephytoene diphosphate => 15-cis-Phytoene. Prephytoene diphosphate <=> Diphosphate + 15-cis-Phytoene (R04218, EC 2.5.1.32). Catalysed by 15-cis-phytoene synthase: C7I86_06585.
(3) 15-cis-Phytoene => 15,9'-dicis-Phytofluene. 15-cis-Phytoene + Plastoquinone <=> 15,9'-dicis-Phytofluene + Plastoquinol (R09653, EC 1.3.5.5). Catalysed by 15-cis-phytoene desaturase: pds (C7I86_06580).
(4) 15,9'-dicis-Phytofluene => 9,15,9'-tricis-zeta-Carotene. 15,9'-dicis-Phytofluene + Plastoquinone <=> 9,15,9'-tricis-zeta-Carotene + Plastoquinol (R09654, EC 1.3.5.5). Catalysed by 15-cis-phytoene desaturase: pds.
(5) 9,15,9'-tricis-zeta-Carotene <=> 9,9'-dicis-zeta-Carotene (R09655, EC 5.2.1.12). Catalysed by zeta-carotene isomerase: C7I86_02220.
(6) 9,9'-dicis-zeta-Carotene => 7,9,9'-tricis-Neurosporene. 9,9'-dicis-zeta-Carotene + Quinone <=> 7,9,9'-tricis-Neurosporene + Hydroquinone (R09656, EC 1.3.5.6). Catalysed by zeta-carotene desaturase: zds (C7I86_09510).
(7) 7,9,9'-tricis-Neurosporene => 7,9,7',9'-tetracis-Lycopene. 7,9,9'-tricis-Neurosporene + Quinone <=> 7,9,7',9'-tetracis-Lycopene + Hydroquinone (R09658, EC 1.3.5.6). Catalysed by zeta-carotene desaturase: zds.
(8) 7,9,7',9'-tetracis-Lycopene <=> Lycopene (R07512, EC 5.2.1.13). Catalysed by prolycopene isomerase: crtH (C7I86_14805).
(9) From the product of step 2: 15-cis-Phytoene => all-trans-Phytofluene. Reaction R09692. No gene is listed for this step.
(10) all-trans-Phytofluene => all-trans-zeta-Carotene. all-trans-Phytofluene + Acceptor <=> all-trans-zeta-Carotene + Reduced acceptor (R04787, EC 1.3.5.5). Catalysed by 15-cis-phytoene desaturase: pds.
(11) all-trans-zeta-Carotene => all-trans-Neurosporene. all-trans-zeta-Carotene + Reduced acceptor + Oxygen <=> all-trans-Neurosporene + 2 H2O + Acceptor (R04798, EC 1.3.5.6). Catalysed by zeta-carotene desaturase: zds.
(12) all-trans-Neurosporene => Lycopene. all-trans-Neurosporene + Reduced acceptor + Oxygen <=> Lycopene + Acceptor + 2 H2O (R04800, EC 1.3.5.6). Catalysed by zeta-carotene desaturase: zds.

Zeaxanthin biosynthesis, lycopene => beta-carotene => zeaxanthin (module M01045, complete in this genome):
(1) Lycopene <=> gamma-Carotene (R05341, EC 5.5.1.19). Catalysed by lycopene cyclase CruA: C7I86_10350; lycopene cyclase CruP: C7I86_14640.
(2) gamma-Carotene <=> beta-Carotene (R03824, EC 5.5.1.19). Catalysed by lycopene cyclase CruA: C7I86_10350; lycopene cyclase CruP: C7I86_14640.
(3) beta-Carotene => beta-Cryptoxanthin. beta-Carotene + 2 Reduced ferredoxin + H+ + Oxygen <=> beta-Cryptoxanthin + 2 Oxidized ferredoxin + H2O (R07558, EC 1.14.13.-). Catalysed by beta-carotene hydroxylase: C7I86_04605.
(4) beta-Cryptoxanthin => Zeaxanthin. beta-Cryptoxanthin + 2 Reduced ferredoxin + H+ + Oxygen <=> Zeaxanthin + 2 Oxidized ferredoxin + H2O (R07559, EC 1.14.13.-). Catalysed by beta-carotene hydroxylase: C7I86_04605.

Further reactions:
  Prephytoene diphosphate => 15-cis-Phytoene. Prephytoene diphosphate <=> all-trans-Phytoene + Diphosphate (R07270, EC 2.5.1.32). Catalysed by 15-cis-phytoene synthase: C7I86_06585.
  15-cis-Phytoene => all-trans-Phytofluene. all-trans-Phytoene + Acceptor <=> all-trans-Phytofluene + Reduced acceptor (R04786, EC 1.3.5.5). Catalysed by 15-cis-phytoene desaturase: pds.
  gamma-Carotene => Chlorobactene. gamma-Carotene + 2 Acceptor <=> Chlorobactene + 2 Reduced acceptor (R07541, EC 1.3.99.39). Catalysed by carotenoid phi-ring synthase / carotenoid chi-ring synthase: C7I86_07040.
  (2'S)-Deoxymyxol 2'-alpha-L-fucoside <=> (3R,2'S)-Myxol 2'-alpha-L-fucoside (R07556, EC 1.14.13.-). Catalysed by beta-carotene hydroxylase: C7I86_04605.
  (2'S)-Deoxymyxol 2'-(2,4-di-O-methyl-alpha-L-fucoside) <=> (3R,2'S)-Myxol 2'-(2,4-di-O-methyl-alpha-L-fucoside) (R07554, EC 1.14.13.-). Catalysed by beta-carotene hydroxylase: C7I86_04605.
  beta-Carotene => beta-Isorenieratene. beta-Carotene + 2 Acceptor <=> beta-Isorenieratene + 2 Reduced acceptor (R07857, EC 1.3.99.39). Catalysed by carotenoid phi-ring synthase / carotenoid chi-ring synthase: C7I86_07040.
  beta-Isorenieratene => Isorenieratene. beta-Isorenieratene + 2 Acceptor <=> Isorenieratene + 2 Reduced acceptor (R07858, EC 1.3.99.39). Catalysed by carotenoid phi-ring synthase / carotenoid chi-ring synthase: C7I86_07040.
  beta-Carotene <=> Echinenone (R12179). Catalysed by beta-carotene ketolase (CrtO type): C7I86_13600.
  Echinenone => 3'-Hydroxyechinenone. Echinenone + 2 Reduced ferredoxin + H+ + Oxygen <=> 3'-Hydroxyechinenone + 2 Oxidized ferredoxin + H2O (R07561, EC 1.14.13.-). Catalysed by beta-carotene hydroxylase: C7I86_04605.
  Echinenone <=> Canthaxanthin (R12180). Catalysed by beta-carotene ketolase (CrtO type): C7I86_13600.
  Zeaxanthin => Zeaxanthin diglucoside. Zeaxanthin + 2 UDP-glucose <=> Zeaxanthin diglucoside + 2 UDP (R07574, EC 2.4.1.276). Catalysed by zeaxanthin glucosyltransferase: C7I86_00385.

Modules complete in this genome:
  Lycopene biosynthesis, geranylgeranyl-PP => lycopene (M00097)
  Zeaxanthin biosynthesis, lycopene => beta-carotene => zeaxanthin (M01045)
